Pathway: Biosynthesis of nucleotide sugars - Brucella pinnipedialis B2/94
KEGG pathway bpp01250
Organism: Brucella pinnipedialis B2/94 (Prokaryotes > Bacteria > Alphaproteobacteria > Brucella)
Projected from a reference pathway through KEGG orthologs, so not all of it need apply to this organism.
Class: Pathway map

[UDP-MurNAc biosynthesis, Fru-6P => UDP-MurNAc (module M00995, complete in this genome)]
1. D-Fructose 6-phosphate => D-Glucosamine 6-phosphate. L-Glutamine + D-Fructose 6-phosphate <=> L-Glutamate + D-Glucosamine 6-phosphate (R00768, EC 2.6.1.16). Catalysed by glutamine---fructose-6-phosphate transaminase (isomerizing): glmS (BPI_II634), nagB (BPI_II968).
2. D-Glucosamine 6-phosphate => alpha-D-Glucosamine 1-phosphate. alpha-D-Glucosamine 1-phosphate <=> D-Glucosamine 6-phosphate (R02060, EC 5.4.2.10). Catalysed by phosphoglucosamine mutase: glmM (BPI_I1751).
3. alpha-D-Glucosamine 1-phosphate => N-Acetyl-alpha-D-glucosamine 1-phosphate. Acetyl-CoA + alpha-D-Glucosamine 1-phosphate <=> CoA + N-Acetyl-alpha-D-glucosamine 1-phosphate (R05332, EC 2.3.1.157). Catalysed by bifunctional UDP-N-acetylglucosamine pyrophosphorylase / glucosamine-1-phosphate N-acetyltransferase: glmU (BPI_II635).
4. N-Acetyl-alpha-D-glucosamine 1-phosphate => UDP-N-acetyl-alpha-D-glucosamine. UTP + N-Acetyl-alpha-D-glucosamine 1-phosphate <=> Diphosphate + UDP-N-acetyl-alpha-D-glucosamine (R00416, EC 2.7.7.23). Catalysed by bifunctional UDP-N-acetylglucosamine pyrophosphorylase / glucosamine-1-phosphate N-acetyltransferase: glmU.
5. UDP-N-acetyl-alpha-D-glucosamine => UDP-N-acetyl-3-(1-carboxyvinyl)-D-glucosamine. Phosphoenolpyruvate + UDP-N-acetyl-alpha-D-glucosamine <=> UDP-N-acetyl-3-(1-carboxyvinyl)-D-glucosamine + Orthophosphate (R00660, EC 2.5.1.7). Catalysed by UDP-N-acetylglucosamine 1-carboxyvinyltransferase: murA (BPI_I286).
6. UDP-N-acetyl-3-(1-carboxyvinyl)-D-glucosamine => UDP-N-acetylmuramate. UDP-N-acetylmuramate + NAD+ <=> UDP-N-acetyl-3-(1-carboxyvinyl)-D-glucosamine + NADH + H+ (R03191, EC 1.3.1.98). Catalysed by UDP-N-acetylmuramate dehydrogenase: murB (BPI_I1481). Alternatively: UDP-N-acetylmuramate + NADP+ <=> UDP-N-acetyl-3-(1-carboxyvinyl)-D-glucosamine + NADPH + H+ (R03192, EC 1.3.1.98). Catalysed by UDP-N-acetylmuramate dehydrogenase: murB.

[GDP-D-Rha4N biosynthesis, Fru-6P => GDP-D-Rha4N (module M01006, complete in this genome)]
1. D-Fructose 6-phosphate <=> D-Mannose 6-phosphate. D-Mannose 6-phosphate <=> D-Fructose 6-phosphate (R00772, EC 5.3.1.8). Catalysed by mannose-1-phosphate guanylyltransferase / mannose-6-phosphate isomerase: BPI_II346; mannose-6-phosphate isomerase: manA (BPI_I572).
2. D-Mannose 6-phosphate <=> D-Mannose 1-phosphate (R01818, EC 5.4.2.8). Catalysed by phosphomannomutase: BPI_II347.
3. D-Mannose 1-phosphate => GDP-mannose. GTP + D-Mannose 1-phosphate <=> Diphosphate + GDP-mannose (R00885, EC 2.7.7.13). Catalysed by mannose-1-phosphate guanylyltransferase: BPI_I571; mannose-1-phosphate guanylyltransferase / mannose-6-phosphate isomerase: BPI_II346.
4. GDP-mannose => GDP-4-dehydro-6-deoxy-D-mannose. GDP-mannose <=> GDP-4-dehydro-6-deoxy-D-mannose + H2O (R00888, EC 4.2.1.47). Catalysed by GDPmannose 4,6-dehydratase: gmd (BPI_I553), BPI_II401.
5. GDP-4-dehydro-6-deoxy-D-mannose => GDP-4-amino-4,6-dideoxy-alpha-D-mannose. GDP-4-amino-4,6-dideoxy-alpha-D-mannose + 2-Oxoglutarate <=> GDP-4-dehydro-6-deoxy-D-mannose + L-Glutamate (R10460, EC 2.6.1.102). Catalysed by perosamine synthetase: BPI_I552.

[UDP-Glc biosynthesis, Glc => UDP-Glc (module M00549, complete in this genome)]
1. alpha-D-Glucose => alpha-D-Glucose 6-phosphate. ATP + alpha-D-Glucose <=> ADP + alpha-D-Glucose 6-phosphate (R01786, EC 2.7.1.2). Catalysed by glucokinase: glk (BPI_II1105).
2. alpha-D-Glucose 6-phosphate => D-Glucose 1-phosphate. D-Glucose 1-phosphate <=> alpha-D-Glucose 6-phosphate (R00959, EC 5.4.2.2). Catalysed by phosphoglucomutase: pgm (BPI_I59).
3. D-Glucose 1-phosphate => UDP-glucose. UTP + D-Glucose 1-phosphate <=> Diphosphate + UDP-glucose (R00289, EC 2.7.7.9). Catalysed by UTP--glucose-1-phosphate uridylyltransferase: galU (BPI_II73).

[UDP-Xyl/L-Ara biosynthesis, UDP-Glc => UDP-Xyl => UDP-L-Ala (module M00997, complete in this genome)]
1. UDP-glucose => UDP-glucuronate. UDP-glucose + H2O + 2 NAD+ <=> UDP-glucuronate + 2 NADH + 2 H+ (R00286, EC 1.1.1.22). Catalysed by UDPglucose 6-dehydrogenase: ugd (BPI_II530).
2. UDP-glucuronate => UDP-D-xylose. UDP-glucuronate <=> UDP-D-xylose + CO2 (R01384, EC 4.1.1.35). Catalysed by UDP-glucuronate decarboxylase: BPI_II527.
3. UDP-D-xylose <=> UDP-L-arabinose. UDP-L-arabinose <=> UDP-D-xylose (R01473, EC 5.1.3.5). Catalysed by UDP-arabinose 4-epimerase: galE-2 (BPI_II528).

[CMP-KDO biosynthesis, ribulose-5P => CMP-KDO (module M00063, partly present)]
1. D-Ribulose 5-phosphate => D-Arabinose 5-phosphate. D-Arabinose 5-phosphate <=> D-Ribulose 5-phosphate (R01530, EC 5.3.1.13). Catalysed by arabinose-5-phosphate isomerase: BPI_II75.
2. D-Arabinose 5-phosphate => 3-Deoxy-D-manno-octulosonate 8-phosphate. 3-Deoxy-D-manno-octulosonate 8-phosphate + Orthophosphate <=> Phosphoenolpyruvate + D-Arabinose 5-phosphate + H2O (R03254, EC 2.5.1.55). Catalysed by 2-dehydro-3-deoxyphosphooctonate aldolase (KDO 8-P synthase): kdsA (BPI_I1180).
3. 3-Deoxy-D-manno-octulosonate 8-phosphate => 3-Deoxy-D-manno-octulosonate. Reaction R03350. No gene is listed for this step.
4. 3-Deoxy-D-manno-octulosonate => CMP-3-deoxy-D-manno-octulosonate. CTP + 3-Deoxy-D-manno-octulosonate <=> Diphosphate + CMP-3-deoxy-D-manno-octulosonate (R03351, EC 2.7.7.38). Catalysed by 3-deoxy-manno-octulosonate cytidylyltransferase (CMP-KDO synthetase): kdsB (BPI_I39).

[UDP-MurNAc biosynthesis, anhMurNAc => UDP-MurNAc (module M00996, partly present)]
1. 1,6-Anhydro-N-acetyl-beta-muramate => N-Acetylmuramic acid 6-phosphate. ATP + 1,6-Anhydro-N-acetyl-beta-muramate + H2O <=> ADP + N-Acetylmuramic acid 6-phosphate (R12755, EC 2.7.1.170). Catalysed by anhydro-N-acetylmuramic acid kinase: anmK (BPI_I966).
2. N-Acetylmuramic acid 6-phosphate => N-Acetylmuramate. Reaction R11785. No gene is listed for this step.
3. N-Acetylmuramate => N-Acetylmuramic acid alpha-1-phosphate. N-Acetylmuramate + ATP <=> N-Acetylmuramic acid alpha-1-phosphate + ADP (R11024, EC 2.7.1.221). Catalysed by N-acetylmuramate 1-kinase: BPI_I2158.
4. N-Acetylmuramic acid alpha-1-phosphate => UDP-N-acetylmuramate. N-Acetylmuramic acid alpha-1-phosphate + UTP <=> UDP-N-acetylmuramate + Diphosphate (R11025, EC 2.7.7.99). Catalysed by N-acetyl-alpha-D-muramate 1-phosphate uridylyltransferase: BPI_I2159.

[Further reactions]
- D-Glucose 1-phosphate => CDP-glucose. CTP + D-Glucose 1-phosphate <=> Diphosphate + CDP-glucose (R00956, EC 2.7.7.33). Catalysed by glucose-1-phosphate cytidylyltransferase: BPI_II421.
- UDP-2-acetamido-2-deoxy-alpha-D-ribo-hex-3-uluronate => UDP-2-acetamido-3-amino-2,3-dideoxy-alpha-D-glucuronate. UDP-2-acetamido-2-deoxy-alpha-D-ribo-hex-3-uluronate + L-Glutamate <=> UDP-2-acetamido-3-amino-2,3-dideoxy-alpha-D-glucuronate + 2-Oxoglutarate (R10141, EC 2.6.1.98). Catalysed by UDP-2-acetamido-2-deoxy-ribo-hexuluronate aminotransferase: BPI_I1654.
- dTDP-4-oxo-6-deoxy-D-glucose <=> dTDP-4-dehydro-beta-L-rhamnose (R06514, EC 5.1.3.13). Catalysed by dTDP-4-dehydrorhamnose 3,5-epimerase: rfbC (BPI_II419).
- GDP-4-amino-4,6-dideoxy-alpha-D-mannose => GDP-N-formyl-alpha-D-perosamine. 10-Formyltetrahydrofolate + GDP-4-amino-4,6-dideoxy-alpha-D-mannose <=> Tetrahydrofolate + GDP-N-formyl-alpha-D-perosamine (R12790, EC 2.1.2.14). Catalysed by GDP-perosamine N-formyltransferase: BPI_I548.
- GDP-4-dehydro-6-deoxy-D-mannose => GDP-L-fucose. GDP-L-fucose + NADP+ <=> GDP-4-dehydro-6-deoxy-D-mannose + NADPH + H+ (R05692, EC 1.1.1.271). Catalysed by GDP-L-fucose synthase: BPI_II400.
- UDP-glucose <=> UDP-alpha-D-galactose (R00291, EC 5.1.3.2). Catalysed by UDP-glucose 4-epimerase: galE-1 (BPI_I1109).
- alpha-D-Glucose 6-phosphate <=> D-Fructose 6-phosphate (R13199, EC 5.3.1.9). Catalysed by glucose-6-phosphate isomerase: pgi (BPI_I320).
- N-Acetyl-D-glucosamine => N-Acetyl-alpha-D-glucosamine 1-phosphate. N-Acetyl-D-glucosamine + ATP <=> N-Acetyl-alpha-D-glucosamine 1-phosphate + ADP (R08968, EC 2.7.1.162, 2.7.1.-). Catalysed by N-acetylmuramate 1-kinase: BPI_I2158.
- D-Fructose => D-Fructose 6-phosphate. ATP + D-Fructose <=> ADP + D-Fructose 6-phosphate (R00760, EC 2.7.1.4). Catalysed by fructokinase: cscK (BPI_I116).

[Modules complete in this genome]
- UDP-Glc biosynthesis, Glc => UDP-Glc (M00549)
- UDP-GlcNAc biosynthesis, prokaryotes, Fru-6P => UDP-GlcNAc (M00909)
- UDP-MurNAc biosynthesis, Fru-6P => UDP-MurNAc (M00995)
- GDP-L-Fuc biosynthesis, GDP-Man => GDP-L-Fuc (M01016)
- UDP-Xyl/L-Ara biosynthesis, UDP-Glc => UDP-Xyl => UDP-L-Ala (M00997)
- GDP-D-Rha4NFormyl biosynthesis, GDP-Man => GDP-D-Rha4N => GDP-D-Rha4NFormyl (M01034)
- GDP-D-Rha4N biosynthesis, Fru-6P => GDP-D-Rha4N (M01006)
- GDP-Man biosynthesis, Fru-6P => GDP-Man (M01000)
